KBase model GCF_000758685.1: Methane metabolism
Organism: Paenibacillus stellifer
4 reactions and 6 genes.
The model file names no subsystems; reactions are grouped by the subsystem or pathway that their identifiers have in BiGG, VMH, KEGG or MetaCyc, so a group may be only a fragment of its pathway.

1. D-arabino-hex-3-ulose-6-phosphate isomerase (rxn03644_c0), EC 5.3.1.27
   D-arabino-6-Phospho-hex-3-ulose ⇌ D-fructose-6-phosphate  (cytosol)
   Genes: PSTEL_RS25065 and PSTEL_RS01960

2. ATP:D-fructose-6-phosphate 1-phosphotransferase (rxn00545_c0), EC 2.7.1.11
   ATP + D-fructose-6-phosphate ⇌ ADP + H+ + D-fructose-1,6-bisphosphate  (cytosol)
   Genes: PSTEL_RS10490

3. D-Fructose-1,6-bisphosphate 1-phosphohydrolase (rxn00549_c0), EC 3.1.3.11
   H2O + D-fructose-1,6-bisphosphate → Phosphate + D-fructose-6-phosphate  (cytosol)
   Genes: PSTEL_RS05970

4. D-fructose-1,6-bisphosphate D-glyceraldehyde-3-phosphate-lyase (glycerone-phosphate-forming) (rxn00786_c0), EC 4.1.2.13
   D-fructose-1,6-bisphosphate ⇌ Glycerone-phosphate + Glyceraldehyde3-phosphate  (cytosol)
   Genes: PSTEL_RS00945 or PSTEL_RS09740

Genes: PSTEL_RS10490, PSTEL_RS05970, PSTEL_RS00945, PSTEL_RS09740, PSTEL_RS25065, PSTEL_RS01960